Cysteine and methionine metabolism in Chlamydia trachomatis IU824
Subsystem of 1260222.3 (emmamglass/PATHGENN), a genome-scale metabolic model of Chlamydia trachomatis IU824. It holds 6 reactions and 4 genes.
The model file names no subsystems; reactions are grouped by the subsystem or pathway that their identifiers have in BiGG, VMH, KEGG or MetaCyc, so a group may be only a fragment of its pathway.
Identifiers like ctg:E11023_01965 are KEGG genes, often of other species, which seem to stand in for this genome's matching genes.

reaction | equation | compartment | EC | gene rule | PMID
rxn04934_c: (R)-2-hydroxyacid:NAD+ oxidoreductase | (2R)-3-Sulfolactate + NAD <-> 3-Sulfopyruvate + NADH + H+ | cytosol | 1.1.1.272, 1.1.1.337 | ctg:E11023_01965 | -
rxn33740_c: L-Cysteate:2-oxoglutarate aminotransferase | L-Cysteate + 2-Oxoglutarate <-> L-Glutamate + 3-Sulfopyruvate | cytosol | 2.6.1.1 | ctg:E11023_03360 | -
rxn33295_c: 3-Sulfino-L-Alanine:2-Oxoglutarate Aminotransferase | 3-Sulfinoalanine + 2-Oxoglutarate <-> 3-Sulfinopyruvate + L-Glutamate | cytosol | 2.6.1.1 | ctg:E11023_03360 | -
rxn34671_c: CGT | Mercaptopyruvate + L-Glutamate <-> L-Cysteine + 2-Oxoglutarate | cytosol | 2.6.1.1, 2.6.1.3 | ctg:E11023_03360 | -
rxn35345_c: 5-Methyltetrahydrofolate:L-homocysteine S-methyltransferase | Homocysteine + 5-Methyltetrahydrofolate <-> L-Methionine + Tetrahydrofolate | cytosol | 2.1.1.13 | daa:AKL17_2636 | -
rxn35283_c: DNA (cytosine-5-)-methyltransferase | DNA cytosine + S-Adenosyl-L-methionine <-> DNA 5-methylcytosine + S-Adenosyl-homocysteine + H+ | cytosol | 2.1.1.37 | dsw:QR90_05065 | -